Cardiolipin Biosynthesis CL(18:0/18:0/18:0/18:3(9Z,12Z,15Z)) (SMP0099047, PW100070)

Organism: Drosophila melanogaster
Category: Metabolite Pathway / Metabolic

Description:
Cardiolipin (CL) is an important component of the inner mitochondrial membrane where it constitutes about 20% of the total lipid composition. It is essential for the optimal function of numerous enzymes that are involved in mitochondrial energy metabolism (Wikipedia). Cardiolipin biosynthesis occurs mainly in the mitochondria, but there also exists an alternative synthesis route for CDP-diacylglycerol that takes place in the endoplasmic reticulum. This second route may supplement this pathway. All membrane-localized enzymes are coloured dark green in the image. First, dihydroxyacetone phosphate (or glycerone phosphate) from glycolysis is used by the cytosolic enzyme glycerol-3-phosphate dehydrogenase [NAD(+)] to synthesize sn-glycerol 3-phosphate. Second, the mitochondrial outer membrane enzyme glycerol-3-phosphate acyltransferase esterifies an acyl-group to the sn-1 position of sn-glycerol 3-phosphate to form 1-acyl-sn-glycerol 3-phosphate (lysophosphatidic acid or LPA). Third, the enzyme 1-acyl-sn-glycerol-3-phosphate acyltransferase converts LPA into phosphatidic acid (PA or 1,2-diacyl-sn-glycerol 3-phosphate) by esterifying an acyl-group to the sn-2 position of the glycerol backbone. PA is then transferred to the inner mitochondrial membrane to continue cardiolipin synthesis. Fourth, magnesium-dependent phosphatidate cytidylyltransferase catalyzes the conversion of PA into CDP-diacylglycerol. Fifth, CDP-diacylglycerol--glycerol-3-phosphate 3-phosphatidyltransferase synthesizes phosphatidylglycerophosphate (PGP). Sixth, phosphatidylglycerophosphatase and protein-tyrosine phosphatase dephosphorylates PGP to form phosphatidylglycerol (PG). Last, cardiolipin synthase catalyzes the synthesis of cardiolipin by transferring a phosphatidyl group from a second CDP-diacylglycerol to PG. It requires a divalent metal cation cofactor.

Proteins:
Phosphatidate cytidylyltransferase (CdsA-RA, B6IDT4); BcDNA.GH07066 (mino, Q9Y137); 1-acyl-sn-glycerol-3-phosphate acyltransferase (Agpat1, Q9VYJ4); Glycerol-3-phosphate dehydrogenase [NAD(+)], cytoplasmic (Gpdh, Q9VML0); CDP-diacylglycerol--glycerol-3-phosphate 3-phosphatidyltransferase (PL D, Q9VE36); Phosphatidylglycerophosphatase and protein-tyrosine phosphatase 1 (PTPMT1, Q9VCI6); Probable cardiolipin synthase (CMP-forming) (CLS, Q9VBN4)

Metabolites:
CDP-DG(18:0/18:0); CDP-DG(18:0/18:3(9Z,12Z,15Z)); CL(18:0/18:0/18:0/18:3(9Z,12Z,15Z)); Coenzyme A; Cytidine monophosphate; Cytidine triphosphate; Dihydroxyacetone phosphate; Glycerol 3-phosphate; Hydrogen Ion; LPA(18:0/0:0); NAD; NADH; PA(18:0/18:0); PG(18:0/18:0); PGP(18:0/18:0); Phosphate; Pyrophosphate; Stearoyl-CoA; Water

Reactions:
1. NADH + Dihydroxyacetone phosphate + Hydrogen Ion => NAD + Glycerol 3-phosphate; catalysed by Glycerol-3-phosphate dehydrogenase [NAD(+)], cytoplasmic (Gpdh)
2. Stearoyl-CoA + Glycerol 3-phosphate => Coenzyme A + LPA(18:0/0:0); catalysed by BcDNA.GH07066 (mino)
3. Stearoyl-CoA + LPA(18:0/0:0) => Coenzyme A + PA(18:0/18:0); catalysed by 1-acyl-sn-glycerol-3-phosphate acyltransferase (Agpat1)
4. Transport: PA(18:0/18:0) [Mitochondrial Outer Membrane] => PA(18:0/18:0) [Mitochondrial Inner Membrane]
5. Cytidine triphosphate + PA(18:0/18:0) => Pyrophosphate + CDP-DG(18:0/18:0); catalysed by Phosphatidate cytidylyltransferase (CdsA-RA); EC 2.7.7.41
6. CDP-DG(18:0/18:0) + Glycerol 3-phosphate => Cytidine monophosphate + PGP(18:0/18:0); catalysed by CDP-diacylglycerol--glycerol-3-phosphate 3-phosphatidyltransferase (PL D); EC 2.7.8.5
7. Water + PGP(18:0/18:0) => PG(18:0/18:0) + Phosphate; catalysed by Phosphatidylglycerophosphatase and protein-tyrosine phosphatase 1 (PTPMT1)
8. CDP-DG(18:0/18:3(9Z,12Z,15Z)) + PG(18:0/18:0) => Cytidine monophosphate + CL(18:0/18:0/18:0/18:3(9Z,12Z,15Z)); catalysed by Probable cardiolipin synthase (CMP-forming) (CLS)

Linked pathways:
Glycolysis via Dihydroxyacetone phosphate

References:
PMID 21676256, PMID 22409430, PMID 21985965, PMID 10731132, PMID 12537568, PMID 12537572